L-valine degradation I in an organism or community that the file does not name
Subsystem of bin_003 (David-Lee86/min-com-choc), a genome-scale metabolic model of an organism or community that the file does not name. It holds 8 reactions and 6 genes.

- 2-oxoglutarate + (S)-3-amino-2-methylpropanoate <-> L-glutamate + (S)-methylmalonate-semialdehyde in the cytosol. L-3-Amino-isobutanoate:2-oxoglutarate aminotransferase, encoded by (bin_003_contig9_205613_206590_+) or (bin_003_contig3_379728_381044_-).
- (S)-methylmalonate-semialdehyde + CoA + NAD+ + H2O -> propanoyl-CoA + hydrogencarbonate + NADH + H+ in the cytosol. RXN-11213, encoded by bin_003_contig11_126166_127671_+.
- L-valine + 2-oxoglutarate <-> L-glutamate + 3-methyl-2-oxobutanoate in the cytosol. L-Valine:2-oxoglutarate aminotransferase, encoded by bin_003_contig11_9159_10088_+.
- 3-methyl-2-oxobutanoate + CoA + NAD+ -> isobutanoyl-CoA + CO2 + NADH in the cytosol. 3-Methyl-2-oxobutanoate:NAD+ oxidoreductase, no gene assigned.
- isobutanoyl-CoA + an oxidized electron-transfer flavoprotein + H+ -> methylacrylyl-CoA + a reduced electron-transfer flavoprotein in the cytosol. isobutyryl-CoA dehydrogenase, no gene assigned.
- methylacrylyl-CoA + H2O -> (S)-3-hydroxy-isobutanoyl-CoA in the cytosol. methylacrylyl-CoA hydratase, no gene assigned.
- (S)-3-hydroxy-isobutanoyl-CoA + H2O -> (S)-3-hydroxy-isobutanoate + H+ + CoA in the cytosol. 3-hydroxy-2-methylpropanoyl-CoA hydrolase, no gene assigned.
- (S)-3-hydroxy-isobutanoate + NAD+ -> H+ + NADH + (S)-methylmalonate-semialdehyde in the cytosol. 3-HYDROXYISOBUTYRATE-DEHYDROGENASE-RXN, encoded by (bin_003_contig5_321542_322399_-) or (bin_003_contig6_259023_259907_+).

Genes: bin_003_contig9_205613_206590_+, bin_003_contig3_379728_381044_-, bin_003_contig11_9159_10088_+, bin_003_contig11_126166_127671_+, bin_003_contig5_321542_322399_-, bin_003_contig6_259023_259907_+